Gut microbiome atlas model msp_1747: Exchange and demand reactions
Organism: Faecalicatena fissicatena (metagenomic species pangenome msp_1747)
151 reactions.

Boundary reactions, boundary, both ways: Cl-; Cu2+; Mg; Ca2+; H2O; H2; Fe2+; fe3; L-Alanine; L-Arginine; L-Asparagine; L-Aspartate; L-Cysteine; L-Glutamate; L-Glutamine; L-Histidine; L-Isoleucine; L-Leucine; L-Lysine; L-Methionine; L-Phenylalanine; L-Threonine; L-Tryptophan; L-Tyrosine; L-Valine; Glycine; L-Proline; Mn2+; Co2+; Folate; H+; Zn2+; L-Serine.

Boundary reactions, boundary, enters the system: Sulfate; Phosphate; D-Glucose; Adenosine; AMP; Deoxyadenosine; D-Ribose; Heme; HYXN; Inosine; LACT; L-Arabinose; Maltose; Niacin; Pyridoxal; Riboflavin; Sucrose; Thymidine; Thyminose; Uracil; Uridine; D-Arabinose; Nitrate; PAN; D-Fructose; D-Mannose; L-Rhamnose; beta D-Galactose; Starch; Melibiose; N2.

Boundary reactions, boundary, leaves the system: NH3; Biomass; Butyrate; D-Lactate; Ethanol; Formate; L-Lactate; Propionate; CO2; Acetate; Succinate; (S,S)-2,3-Butanediol; BDOH; H2S; Acetaldehyde; Choline; Acetoacetate; Formaldehyde; Fumarate; indol; Isovaleric acid.

Boundary reactions, boundary, closed by default: Nitrite; O2; Allantoin; Amylotriose; BIOT; Cytidine; Cytosine; D-Alanine; Deoxyguanosine; Deoxyinosine; Deoxyuridine; D-Serine; GLUM; Glycerol; GSH; Guanine; Homocysteine; L-Inositol; Ornithine; PPi; XAN; (R)-3-Hydroxybutanoate; 5'-Deoxyadenosine; BET; Calomide; Cbl; Citrate; Cys-Gly; Dulcose; Glycolaldehyde; Maltohexaose; Methanol; N-Acetyl-D-glucosamine; PM; Putrescine; Salicin; Sorbitol; Spermidine; Taurine; Thiamin; TRHL; Ursin; Oxidized glutathione; Adenine; Nicotinamide; 4-Hydroxybenzoate; D-Glutamate; N-Acetyl-D-mannosamine; Siroheme; Selenate; Menaquinone 7; 2-Demethylmenaquinone 8; Menaquinone 8; Ubiquinone-8; ABEE; Neu5Ac; Nicotinamide ribonucleotide; 1,2-Diacyl-sn-glycerol dioctadecanoyl; Cholesterol; Oxalate; L-Fucose; Arabinan; Amylose; Melitose; H2O2; Sulfite.